SRR9274690.asm1 (Gibbons-Lab/2021_microbiome_course_data): Folate biosynthesis
Organism: an organism or community that the file does not name
5 reactions and 3 genes.
The model file names no subsystems; reactions are grouped by the subsystem or pathway that their identifiers have in BiGG, VMH, KEGG or MetaCyc, so a group may be only a fragment of its pathway.

1. Dihydrofolate:NAD+ oxidoreductase (DHFOR), EC 1.5.1.3
   Folate + H+ + NADH → 7,8-Dihydrofolate + NAD+  (cytosol)
   Genes: k141_83_291

2. Dihydroneopterin aldolase (DHNPA_1)
   Dihydroneopterin → 2 Amino 4 hydroxy 6 hydroxymethyl 7 8 dihydropteridine + Glycolaldehyde  (cytosol)
   Genes: k141_83_270

3. Dihydropteroate synthase (DHPS)
   2 Amino 4 hydroxy 6 hydroxymethyl 7 8 dihydropteridine + 4-Aminobenzoate → Dihydropteroate + H2O  (cytosol)
   Genes: k141_83_271

4. 5,6,7,8-Tetrahydrofolate:NAD+ oxidoreductase (THFOR1), EC 1.5.1.3
   Folate + 2 H+ + 2 NADH → 2 NAD+ + 5,6,7,8-Tetrahydrofolate  (cytosol)
   Genes: k141_83_291

5. 5,6,7,8-Tetrahydrofolate:NADP+ oxidoreductase (THFOR2), EC 1.5.1.3
   Folate + 2 H+ + 2 NADPH → 2 NADP+ + 5,6,7,8-Tetrahydrofolate  (cytosol)
   Genes: k141_83_291

Genes: k141_83_291, k141_83_270, k141_83_271